One subsystem of Draft_meliloti_refined_model (diCenzo-GC/Tn-Core), a genome-scale metabolic model of an organism or community that the file does not name: 12 reactions and 10 genes.
The model file names no subsystems; reactions are grouped by the subsystem or pathway that their identifiers have in BiGG, VMH, KEGG or MetaCyc, so a group may be only a fragment of its pathway.

reaction | equation | compartment | EC | gene rule | PMID
D-erythrose 4-phosphate:NAD+ oxidoreductase | H2O + NAD + D-Erythrose4-phosphate => 2 H+ + NADH + 4-Phosphoerythronate | cytosol | 1.2.1.72 | smc03979 | -
NAD-dependent threonine 4-phosphate dehydrogenase | NAD + 4-(Phosphonooxy)-threonine <=> H+ + NADH + 2-Amino-3-oxo-4-phosphonooxybutyrate | cytosol | 1.1.1.262 | (smc00580) or (smc00580) | -
rxn05116 | H+ + 2-Amino-3-oxo-4-phosphonooxybutyrate => CO2 + 3-Amino-2-oxopropyl phosphate | cytosol | - | smc00580 | -
pyridoxine 5'-phosphate synthase | 1-deoxy-D-xylulose5-phosphate + 3-Amino-2-oxopropyl phosphate => H+ + Phosphate + 2 H2O + Pyridoxine phosphate | cytosol | 2.6.99.2 | smc01407 | -
ATP pyridoxine 5 phosphotransferase | ATP + Pyridoxol <=> H+ + ADP + Pyridoxine phosphate | cytosol | 2.7.1.-, 2.7.1.35 | smc04084 or (sma1760 or smc00017) | -
Pyridoxine 5-phosphate:oxygen oxidoreductase (deaminating) | O2 + Pyridoxine phosphate => H2O2 + Pyridoxal phosphate | cytosol | 1.4.3.5 | smc00069 | -
ATP:pyridoxal 5'-phosphotransferase | ATP + Pyridoxal <=> H+ + ADP + Pyridoxal phosphate | cytosol | 2.7.1.35 | smc04084 or (smc00017 or sma1760) | -
O-Phospho-4-hydroxy-L-threonine phospho-lyase (adding water) | H2O + 4-(Phosphonooxy)-threonine => Phosphate + 4-Hydroxy-L-threonine | cytosol | 4.2.3.1 | sma0485 or smc00077 | -
ATP:pyridoxal 5'-phosphotransferase | ATP + PM <=> H+ + ADP + Pyridoxamine phosphate | cytosol | 2.7.1.35 | smc04084 or (smc00017 or sma1760) | -
Pyridoxamine-5'-phosphate:oxygen oxidoreductase (deaminating) | H2O + O2 + Pyridoxamine phosphate => NH3 + H2O2 + Pyridoxal phosphate | cytosol | 1.4.3.5 | smc00069 | -
O-Phospho-4-hydroxy-L-threonine:2-oxoglutarate aminotransferase | 2-Oxoglutarate + 4-(Phosphonooxy)-threonine <=> L-Glutamate + 2-Oxo-3-hydroxy-4-phosphobutanoate | cytosol | 2.6.1.52 | smc00640 | -
Pyridoxal 5 phosphate synthase | D-Ribulose5-phosphate + Glyceraldehyde3-phosphate + L-Glutamine => H+ + Phosphate + 3 H2O + L-Glutamate + Pyridoxal phosphate | cytosol | - | unknown gene | -

Genes: smc01407, smc03979, smc00069, smc00580, smc04084, smc00017, sma1760, sma0485, smc00077, smc00640

Subsystem: Vitamin B6 metabolism